# Oxidative phosphorylation - Yersinia pseudotuberculosis PB1/+ (serotype 1B)
KEGG pathway ypb00190
Organism: Yersinia pseudotuberculosis PB1/+ (serotype 1B) (Prokaryotes > Bacteria > Enterobacteria > Yersinia)
Genes are placed on KEGG's reference pathway by orthology. The organism may not use every step.
Class: Metabolism > Energy metabolism

[Reactions]
Succinate + Quinone => Fumarate + Hydroquinone. Quinone + Succinate <=> Hydroquinone + Fumarate (R02164, EC 1.3.5.1). Catalysed by succinate dehydrogenase flavoprotein subunit: YPTS_1222; succinate dehydrogenase iron-sulfur subunit: YPTS_1223; succinate dehydrogenase cytochrome b subunit: YPTS_1220; succinate dehydrogenase membrane anchor subunit: YPTS_1221; succinate dehydrogenase flavoprotein subunit: YPTS_0439; succinate dehydrogenase iron-sulfur subunit: YPTS_0438; succinate dehydrogenase subunit C: YPTS_0437; succinate dehydrogenase subunit D: YPTS_0436.
Ubiquinone + NADH + H+ => Ubiquinol + NAD+. Ubiquinone + NADH + H+ + 4 H+ <=> Ubiquinol + NAD+ + 4 H+ (R11945, EC 7.1.1.2). Catalysed by NADH-quinone oxidoreductase subunit A: YPTS_2682; NADH-quinone oxidoreductase subunit B: YPTS_2681; NADH-quinone oxidoreductase subunit E: YPTS_2679; NADH-quinone oxidoreductase subunit F: YPTS_2678; NADH-quinone oxidoreductase subunit G: YPTS_2677; NADH-quinone oxidoreductase subunit H: YPTS_2676; NADH-quinone oxidoreductase subunit I: YPTS_2675; NADH-quinone oxidoreductase subunit J: YPTS_2674; NADH-quinone oxidoreductase subunit K: YPTS_2673; NADH-quinone oxidoreductase subunit L: YPTS_2672; NADH-quinone oxidoreductase subunit M: YPTS_2671; NADH-quinone oxidoreductase subunit N: YPTS_2670; NADH-quinone oxidoreductase subunit C/D: YPTS_2680.

[Other genes on the map]
YPTS_2531: FAD-dependent pyridine nucleotide-disulphide oxidoreductase [K03885; EC 1.6.5.9]
YPTS_0989: protoheme IX farnesyltransferase [K02257; EC 2.5.1.141]
YPTS_0990: cytochrome o ubiquinol oxidase subunit IV [K02300]
YPTS_0991: cytochrome o ubiquinol oxidase, subunit III [K02299]
YPTS_0992: cytochrome o ubiquinol oxidase, subunit I [K02298; EC 7.1.1.3]
YPTS_0993: ubiquinol oxidase, subunit II [K02297; EC 7.1.1.3]
YPTS_1228: cytochrome bd ubiquinol oxidase subunit I [K00425; EC 7.1.1.7]
YPTS_1229: cytochrome d ubiquinol oxidase, subunit II [K00426; EC 7.1.1.7]
YPTS_1230: cyd operon protein YbgT [K00424; EC 7.1.1.7]
YPTS_4178: ATP synthase F1, alpha subunit [K02111; EC 7.1.2.2, 7.2.2.1]
YPTS_4180: ATP synthase F1, beta subunit [K02112; EC 7.1.2.2, 7.2.2.1]
YPTS_4179: ATP synthase F1, gamma subunit [K02115]
YPTS_4177: ATP synthase F1, delta subunit [K02113]
YPTS_4181: ATP synthase F1, epsilon subunit [K02114]
YPTS_4174: ATP synthase F0, A subunit [K02108]
YPTS_4176: ATP synthase F0, B subunit [K02109]
YPTS_4175: ATP synthase F0, C subunit [K02110]
YPTS_0485: Inorganic pyrophosphatase [K01507; EC 3.6.1.1]
YPTS_2907: Polyphosphate kinase [K00937; EC 2.7.4.1]

[Compounds on the reference map, across all species]
H2O; ATP; NAD+; NADH; Oxygen; ADP; Orthophosphate; Diphosphate; Succinate; H+; Fumarate; Triphosphate

[Modules complete in this genome]
Fumarate reductase, prokaryotes (M00150)
Cytochrome bd ubiquinol oxidase (M00153)
NADH:quinone oxidoreductase, prokaryotes (M00144)
Succinate dehydrogenase, prokaryotes (M00149)
Cytochrome o ubiquinol oxidase (M00417)
F-type ATPase, prokaryotes and chloroplasts (M00157)
